One subsystem of AGORA 1.03 Lactobacillus hilgardii ATCC 8290, a genome-scale metabolic model of Lactobacillus hilgardii ATCC 8290: 56 reactions and 30 genes.

1. N-acetylmuramoyl-L-alanine amidase, EC 3.5.1.28
   N-Acetyl-D-muramoyl-L-alanine + H2O → N-Acetyl-D-muramoate + L-alanine  (cytosol)
   Genes: 525327.3.peg.676

2. UDP-N-acetylmuramoyl-L-alanine synthetase, EC 6.3.2.8
   L-alanine + ATP + UDP-N-acetylmuramate → ADP + H+ + phosphate + UDP-N-acetylmuramoyl-L-alanine  (cytosol)
   Genes: 525327.3.peg.946

3. UDP-N-acetylmuramoyl-L-alanyl-D-glutamate synthetase, EC 6.3.2.9
   ATP + D-Glutamate + UDP-N-acetylmuramoyl-L-alanine → ADP + H+ + phosphate + UDP-N-acetylmuramoyl-L-alanyl-D-glutamate  (cytosol)
   Genes: 525327.3.peg.2255

4. UDP-N-acetylmuramoyl-L-alanyl-D-glutamyl-meso-2,6-diaminopimelate synthetase, EC 6.3.2.13
   meso-2,6-Diaminoheptanedioate + ATP + UDP-N-acetylmuramoyl-L-alanyl-D-glutamate → ADP + H+ + phosphate + UDP-N-acetylmuramoyl-L-alanyl-D-gamma-glutamyl-meso-2,6-diaminopimelate  (cytosol)

5. UDP-N-acetylmuramoyl-L-alanyl-D-glutamyl-meso-2,6-diaminopimeloyl-D-alanyl-D-alanine synthetase, EC 6.3.2.10
   D-Alanyl-D-alanine + ATP + UDP-N-acetylmuramoyl-L-alanyl-D-gamma-glutamyl-meso-2,6-diaminopimelate → ADP + H+ + phosphate + UDP-N-acetylmuramoyl-L-alanyl-D-glutamyl-meso-2,6-diaminopimeloyl-D-alanyl-D-alanine  (cytosol)
   Genes: 525327.3.peg.2210

6. phospho-N-acetylmuramoyl-pentapeptide-transferase (meso-2,6-diaminopimelate), EC 2.7.8.13
   Undecaprenyl phosphate + UDP-N-acetylmuramoyl-L-alanyl-D-glutamyl-meso-2,6-diaminopimeloyl-D-alanyl-D-alanine → Undecaprenyl-diphospho-N-acetylmuramoyl-L-alanyl-D-glutamyl-meso-2,6-diaminopimeloyl-D-alanyl-D-alanine + UMP  (cytosol)
   Genes: 525327.3.peg.2254 or 525327.3.peg.645

7. UDP-N-acetylglucosamine-N-acetylmuramyl-(pentapeptide)pyrophosphoryl-undecaprenol N-acetylglucosamine transferase, EC 2.4.1.227
   UDP-N-acetyl-alpha-D-glucosamine(2-) + Undecaprenyl-diphospho-N-acetylmuramoyl-L-alanyl-D-glutamyl-meso-2,6-diaminopimeloyl-D-alanyl-D-alanine → H+ + Undecaprenyl-diphospho-N-acetylmuramoyl-(N-acetylglucosamine)-L-ala-D-glu-meso-2,6-diaminopimeloyl-D-ala-D-ala + UDP  (cytosol)
   Genes: 525327.3.peg.2256

8. glutamine synthetase (uaagmda), EC 6.3.1.2
   ATP + Ammonium + Undecaprenyl-diphospho-N-acetylmuramoyl-(N-acetylglucosamine)-L-ala-D-glu-meso-2,6-diaminopimeloyl-D-ala-D-ala → ADP + H+ + phosphate + Undecaprenyl-diphospho-N-acetylmuramoyl-(N-acetylglucosamine)-L-alanyl-D-glutaminyl-meso-2,6-diaminopimeloyl-D-alanyl-D-alanine  (cytosol)
   Genes: 525327.3.peg.1969 or 525327.3.peg.897

9. Peptidoglycan subunit synthesis
   Peptidoglycan polymer (n-1 subunits) + H+ + Undecaprenyl-diphospho-N-acetylmuramoyl-(N-acetylglucosamine)-L-ala-D-glu-meso-2,6-diaminopimeloyl-D-ala-D-ala → Peptidoglycan polymer (n subunits) + CO2 + Undecaprenyl diphosphate  (cytosol)
   Genes: 525327.3.peg.1359 or 525327.3.peg.960

10. undecaprenyl-diphosphatase
   H2O + Undecaprenyl diphosphate → H+ + phosphate + Undecaprenyl phosphate  (cytosol)

11. UDP-N-acetylglucosamine:undecaprenylphosphate N-acetylglucosamine -1-phosphate transferase
   UDP-N-acetyl-alpha-D-glucosamine(2-) + Undecaprenyl phosphate → UMP + Undecaprenyl diphospho N-acetyl-glucosamine  (cytosol)
   Genes: 525327.3.peg.1079

12. phospho-N-acetylmuramoyl-pentapeptide-transferase (gamma-glutamate), EC 2.7.8.13
   UDP-N-acetylmuramoyl-L-alanyl-gamma-D-glutamyl-L-lysyl-D-alanyl-D-alanine + Undecaprenyl phosphate → Undecaprenyl-diphospho-N-acetylmuramoyl-L-alanyl-gamma-D-glutamyl-L-lysyl-D-alanyl-D-alanine + UMP  (cytosol)
   Genes: 525327.3.peg.2254 or 525327.3.peg.645

13. UDP-N-acetylglucosamine-N-acetylmuramyl-(pentapeptide)pyrophosphoryl-undecaprenol N-acetylglucosamine transferase, EC 2.4.1.227
   Undecaprenyl-diphospho-N-acetylmuramoyl-L-alanyl-gamma-D-glutamyl-L-lysyl-D-alanyl-D-alanine + UDP-N-acetyl-alpha-D-glucosamine(2-) → H+ + Undecaprenyl-diphospho-N-acetylmuramoyl-(N-acetylglucosamine)-L-alanyl-gamma-D-glutamyl-L-lysyl-D-alanyl-D-alanine + UDP  (cytosol)
   Genes: 525327.3.peg.2256

14. glutamine synthetase (uaaGgla), EC 6.3.1.2, 6.3.5.-
   ATP + Ammonium + Undecaprenyl-diphospho-N-acetylmuramoyl-(N-acetylglucosamine)-L-alanyl-gamma-D-glutamyl-L-lysyl-D-alanyl-D-alanine → ADP + H+ + phosphate + Undecaprenyl-diphospho-N-acetylmuramoyl-(N-acetylglucosamine)-L-alanyl-D-isoglutaminyl-L-lysyl-D-alanyl-D-alanine  (cytosol)
   Genes: 525327.3.peg.1969 or 525327.3.peg.897

15. Teichoic acid D-alanine substituted export
   Peptidoglycan polymer (n-1 subunits) + Prenol-45n teichoic acid-alanine substituted ⇌ glycerol teichoic acid (n=45), linked, D-ala substituted + Undecaprenyl phosphate  (cytosol)
   Genes: 525327.3.peg.1015 and 525327.3.peg.1294

16. Teichoic acid glucose substituted export
   Peptidoglycan polymer (n-1 subunits) + Prenol-45n teichoic acid-glucose substituted ⇌ glycerol teichoic acid (n=45), linked, glucose substituted + Undecaprenyl phosphate  (cytosol)
   Genes: 525327.3.peg.1015 and 525327.3.peg.1294

17. Teichoic acid unsubstituted export
   Peptidoglycan polymer (n-1 subunits) + Prenol-45n teichoic acid ⇌ glycerol teichoic acid (n=45), linked, unsubstituted + Undecaprenyl phosphate  (cytosol)
   Genes: 525327.3.peg.1015 and 525327.3.peg.1294

18. CDP-glycerol polyglycerophosphate glycerophosphotransferase
   N-Acetyl-beta-D-mannosaminyl-1,4-N-acetyl-D- glucosaminyldiphosphoundecaprenol + 45 CDPglycerol ⇌ 45 CMP + 45 H+ + Prenol-45n teichoic acid  (cytosol)
   Genes: 525327.3.peg.1293 and 525327.3.peg.1295

19. D-alanine-polyphosphoribitol ligase
   45 D-alanine + 45 ATP + Prenol-45n teichoic acid → 45 AMP + 45 H2O + 45 Diphosphate + Prenol-45n teichoic acid-alanine substituted  (cytosol)
   Genes: 525327.3.peg.433 and 525327.3.peg.434 and 525327.3.peg.435 and 525327.3.peg.436

20. Ethanolamine ammonia-lyase, EC 4.3.1.7
   Ethanolamine → acetaldehyde + Ammonium  (cytosol)
   Genes: 525327.3.peg.594 and 525327.3.peg.595

21. glucosamine-1-phosphate N-acetyltransferase, EC 2.3.1.157, 2.3.1.4
   Acetyl-CoA + D-Glucosamine 1-phosphate → N-Acetyl-D-glucosamine 1-phosphate + CoA + H+  (cytosol)
   Genes: 525327.3.peg.2195

22. glutamine synthetase (uaaAgld), EC 6.3.1.2
   ATP + Ammonium + Undecaprenyl-diphospho-N-acetylmuramoyl-(N-acetylglucosamine)-L-alanyl-D-glutamyl-L-lysyl-D-alanyl-D-alanine → ADP + H+ + phosphate + Undecaprenyl-diphospho-N-acetylmuramoyl-(N-acetylglucosamine)-L-alanyl-D-glutaminyl-L-lysyl-D-alanyl-D-alanine  (cytosol)
   Genes: 525327.3.peg.1969 or 525327.3.peg.897

23. Hexadecanoyl(palmitoyl)-glycerol-3-phosphate O-acyltransferase
   Glycerol 3-phosphate + fa6coa,Iso-C16:0 CoA Isohexadecanoyl-CoA ⇌ 1-hexadecanoyl-sn-glycerol 3-phosphate + CoA  (cytosol)
   Genes: 525327.3.peg.846 and 525327.3.peg.862

24. phosphoglucosamine mutase, EC 5.4.2.10
   D-Glucosamine 1-phosphate ⇌ D-Glucosamine 6-phosphate  (cytosol)
   Genes: 525327.3.peg.1019

25. Stearoyl-glycerol-3-phosphate O-acyltransferase
   Glycerol 3-phosphate + Stearoyl-CoA (n-C18:0CoA) → 1-octadecanoyl-sn-glycerol 3-phosphate + CoA  (cytosol)
   Genes: 525327.3.peg.846 and 525327.3.peg.862

26. Tetradecanoyl-CoA(myristoyl)-glycerol-3-phosphate O-acyltransferase
   Glycerol 3-phosphate + Tetradecanoyl-CoA (n-C14:0CoA) ⇌ 1-tetradecanoyl-sn-glycerol 3-phosphate + CoA  (cytosol)
   Genes: 525327.3.peg.846 and 525327.3.peg.862

27. myristoyl-lipoteichoic acid synthesis (n=24), linked, unsubstituted
   24 CDPglycerol + Diglucosyl-1,2 dimyristoylglycerol ⇌ 24 CMP + 24 H+ + Myristoyllipoteichoic acid (n=24), linked, unsubstituted  (cytosol)
   Genes: 525327.3.peg.1295

28. Myristoyl-lipoteichoic acid synthesis n=24 unlinked D-alanine substituted
   24 D-alanine + 24 ATP + Myristoyllipoteichoic acid (n=24), linked, unsubstituted → 24 AMP + 24 H2O + Myristoyllipoteichoic acid (n=24), linked, D-alanine substituted + 24 Diphosphate  (cytosol)
   Genes: 525327.3.peg.436

29. myristoyl-lipoteichoic acid synthesis (n=24), linked, N-acetylglucosamine substituted
   Myristoyllipoteichoic acid (n=24), linked, unsubstituted + 24 UDP-N-acetyl-alpha-D-glucosamine(2-) ⇌ 24 H+ + Myristoyllipoteichoic acid (n=24), linked, N-acetyl-D-glucosamine + 24 UDP  (cytosol)
   Genes: 525327.3.peg.1079

30. palmitoyl-lipoteichoic acid synthesis (n=24), linked, unsubstituted
   24 CDPglycerol + Diglucosyl-1,2 dipalmitoylglycerol ⇌ 24 CMP + 24 H+ + Palmitoyllipoteichoic acid (n=24), linked, unsubstituted  (cytosol)
   Genes: 525327.3.peg.1295

31. Palmitoyl-lipoteichoic acid synthesis n=24 unlinked D-alanine substituted
   24 D-alanine + 24 ATP + Palmitoyllipoteichoic acid (n=24), linked, unsubstituted → 24 AMP + 24 H2O + Palmitoyllipoteichoic acid (n=24), linked, D-alanine substituted + 24 Diphosphate  (cytosol)
   Genes: 525327.3.peg.436

32. palmitoyl-lipoteichoic acid synthesis (n=24), linked, N-acetylglucosamine substituted
   Palmitoyllipoteichoic acid (n=24), linked, unsubstituted + 24 UDP-N-acetyl-alpha-D-glucosamine(2-) ⇌ 24 H+ + Palmitoyllipoteichoic acid (n=24), linked, N-acetyl-D-glucosamine + 24 UDP  (cytosol)
   Genes: 525327.3.peg.1079

33. stearoyl-lipoteichoic acid synthesis (n=24), linked, unsubstituted
   24 CDPglycerol + Diglucosyl-1,2 distearoylglycerol ⇌ 24 CMP + 24 H+ + Stearoyllipoteichoic acid (n=24), linked, unsubstituted  (cytosol)
   Genes: 525327.3.peg.1295

34. Stearoyl-lipoteichoic acid synthesis n=24 unlinked D-alanine substituted
   24 D-alanine + 24 ATP + Stearoyllipoteichoic acid (n=24), linked, unsubstituted → 24 AMP + 24 H2O + 24 Diphosphate + Stearoyllipoteichoic acid (n=24), linked, D-alanine substituted  (cytosol)
   Genes: 525327.3.peg.436

35. stearoyl-lipoteichoic acid synthesis (n=24), linked, N-acetylglucosamine substituted
   Stearoyllipoteichoic acid (n=24), linked, unsubstituted + 24 UDP-N-acetyl-alpha-D-glucosamine(2-) ⇌ 24 H+ + Stearoyllipoteichoic acid (n=24), linked, N-acetyl-D-glucosamine + 24 UDP  (cytosol)
   Genes: 525327.3.peg.1079

36. anteisopentadecanoyl-lipoteichoic acid synthesis (n=24), linked, unsubstituted
   24 CDPglycerol + Diglucosyl-1,2 dianteisopentadecanoylglycerol ⇌ Anteisopentadecanoyllipoteichoic acid (n=24), linked, unsubstituted + 24 CMP + 24 H+  (cytosol)
   Genes: 525327.3.peg.1295

37. Anteisopentadecanoyl-lipoteichoic acid synthesis n=24 unlinked D-alanine substituted
   Anteisopentadecanoyllipoteichoic acid (n=24), linked, unsubstituted + 24 D-alanine + 24 ATP → Anteisopentadecanoyllipoteichoic acid (n=24), linked, D-alanine substituted + 24 AMP + 24 H2O + 24 Diphosphate  (cytosol)
   Genes: 525327.3.peg.436

38. anteisopentadecanoyl-lipoteichoic acid synthesis (n=24), linked, N-acetylglucosamine substituted
   Anteisopentadecanoyllipoteichoic acid (n=24), linked, unsubstituted + 24 UDP-N-acetyl-alpha-D-glucosamine(2-) ⇌ Anteisopentadecanoyllipoteichoic acid (n=24), linked, N-acetyl-D-glucosamine + 24 H+ + 24 UDP  (cytosol)
   Genes: 525327.3.peg.1079

39. anteisoheptadecanoyl-lipoteichoic acid synthesis (n=24), linked, unsubstituted
   24 CDPglycerol + Diglucosyl-1,2 dianteisoheptadecanoylglycerol ⇌ Anteisoheptadecanoyllipoteichoic acid (n=24), linked, unsubstituted + 24 CMP + 24 H+  (cytosol)
   Genes: 525327.3.peg.1295

40. Anteisoheptadecanoyl-lipoteichoic acid synthesis n=24 unlinked D-alanine substituted
   Anteisoheptadecanoyllipoteichoic acid (n=24), linked, unsubstituted + 24 D-alanine + 24 ATP → Anteisoheptadecanoyllipoteichoic acid (n=24), linked, D-alanine substituted + 24 AMP + 24 H2O + 24 Diphosphate  (cytosol)
   Genes: 525327.3.peg.436

41. anteisoheptadecanoyl-lipoteichoic acid synthesis (n=24), linked, N-acetylglucosamine substituted
   Anteisoheptadecanoyllipoteichoic acid (n=24), linked, unsubstituted + 24 UDP-N-acetyl-alpha-D-glucosamine(2-) ⇌ Anteisoheptadecanoyllipoteichoic acid (n=24), linked, N-acetyl-D-glucosamine + 24 H+ + 24 UDP  (cytosol)
   Genes: 525327.3.peg.1079

42. isotetradecanoyl-lipoteichoic acid synthesis (n=24), linked, unsubstituted
   24 CDPglycerol + Diglucosyl-1,2 diisotetradecanoylglycerol ⇌ 24 CMP + 24 H+ + Isotetradecanoyllipoteichoic acid (n=24), linked, unsubstituted  (cytosol)
   Genes: 525327.3.peg.1295

43. Isotetradecanoyl-lipoteichoic acid synthesis n=24 unlinked D-alanine substituted
   24 D-alanine + 24 ATP + Isotetradecanoyllipoteichoic acid (n=24), linked, unsubstituted → 24 AMP + 24 H2O + Isotetradecanoyllipoteichoic acid (n=24), linked, D-alanine substituted + 24 Diphosphate  (cytosol)
   Genes: 525327.3.peg.436

44. isotetradecanoyl-lipoteichoic acid synthesis (n=24), linked, N-acetylglucosamine substituted
   Isotetradecanoyllipoteichoic acid (n=24), linked, unsubstituted + 24 UDP-N-acetyl-alpha-D-glucosamine(2-) ⇌ 24 H+ + Isotetradecanoyllipoteichoic acid (n=24), linked, N-acetyl-D-glucosamine + 24 UDP  (cytosol)
   Genes: 525327.3.peg.1079

45. isopentadecanoyl-lipoteichoic acid synthesis (n=24), linked, unsubstituted
   24 CDPglycerol + Diglucosyl-1,2 diisopentadecanoylglycerol ⇌ 24 CMP + 24 H+ + Isopentadecanoyllipoteichoic acid (n=24), linked, unsubstituted  (cytosol)
   Genes: 525327.3.peg.1295

46. Isopentadecanoyl-lipoteichoic acid synthesis n=24 unlinked D-alanine substituted
   24 D-alanine + 24 ATP + Isopentadecanoyllipoteichoic acid (n=24), linked, unsubstituted → 24 AMP + 24 H2O + Isopentadecanoyllipoteichoic acid (n=24), linked, D-alanine substituted + 24 Diphosphate  (cytosol)
   Genes: 525327.3.peg.436

47. isopentadecanoyl-lipoteichoic acid synthesis (n=24), linked, N-acetylglucosamine substituted
   Isopentadecanoyllipoteichoic acid (n=24), linked, unsubstituted + 24 UDP-N-acetyl-alpha-D-glucosamine(2-) ⇌ 24 H+ + Isopentadecanoyllipoteichoic acid (n=24), linked, N-acetyl-D-glucosamine + 24 UDP  (cytosol)
   Genes: 525327.3.peg.1079

48. isohexadecanoyl-lipoteichoic acid synthesis (n=24), linked, unsubstituted
   24 CDPglycerol + Diglucosyl-1,2 diisohexadecanoylglycerol ⇌ 24 CMP + 24 H+ + Isohexadecanoyllipoteichoic acid (n=24), linked, unsubstituted  (cytosol)
   Genes: 525327.3.peg.1295

49. Isohexadecanoyl-lipoteichoic acid synthesis n=24 unlinked D-alanine substituted
   24 D-alanine + 24 ATP + Isohexadecanoyllipoteichoic acid (n=24), linked, unsubstituted → 24 AMP + 24 H2O + Isohexadecanoyllipoteichoic acid (n=24), linked, D-alanine substituted + 24 Diphosphate  (cytosol)
   Genes: 525327.3.peg.436

50. isohexadecanoyl-lipoteichoic acid synthesis (n=24), linked, N-acetylglucosamine substituted
   Isohexadecanoyllipoteichoic acid (n=24), linked, unsubstituted + 24 UDP-N-acetyl-alpha-D-glucosamine(2-) ⇌ 24 H+ + Isohexadecanoyllipoteichoic acid (n=24), linked, N-acetyl-D-glucosamine + 24 UDP  (cytosol)
   Genes: 525327.3.peg.1079

51. isoheptadecanoyl-lipoteichoic acid synthesis (n=24), linked, unsubstituted
   24 CDPglycerol + Diglucosyl-1,2 diisoheptadecanoylglycerol ⇌ 24 CMP + 24 H+ + Isoheptadecanoyllipoteichoic acid (n=24), linked, unsubstituted  (cytosol)
   Genes: 525327.3.peg.1295

52. Isoheptadecanoyl-lipoteichoic acid synthesis n=24 unlinked D-alanine substituted
   24 D-alanine + 24 ATP + Isoheptadecanoyllipoteichoic acid (n=24), linked, unsubstituted → 24 AMP + 24 H2O + Isoheptadecanoyllipoteichoic acid (n=24), linked, D-alanine substituted + 24 Diphosphate  (cytosol)
   Genes: 525327.3.peg.436

53. isoheptadecanoyl-lipoteichoic acid synthesis (n=24), linked, N-acetylglucosamine substituted
   Isoheptadecanoyllipoteichoic acid (n=24), linked, unsubstituted + 24 UDP-N-acetyl-alpha-D-glucosamine(2-) ⇌ 24 H+ + Isoheptadecanoyllipoteichoic acid (n=24), linked, N-acetyl-D-glucosamine + 24 UDP  (cytosol)
   Genes: 525327.3.peg.1079

54. UDP-N-acetylenolpyruvoylglucosamine reductase, EC 1.3.1.98
   H+ + NADPH + UDP-N-acetyl-3-O-(1-carboxyvinyl)-D-glucosamine → NADP+ + UDP-N-acetylmuramate  (cytosol)
   Genes: 525327.3.peg.1024 or 525327.3.peg.2350

55. Undecaprenyl diphosphate synthase, EC 2.5.1, 2.5.1.31, 2.5.1.
   Farnesyl diphosphate + 8 Isopentenyl diphosphate → 8 Diphosphate + Undecaprenyl diphosphate  (cytosol)

56. URFGTT, EC 2.1.1.163, 2.1.1.201
   2-Octaprenyl-6-methoxy-1,4-benzoquinone + S-Adenosyl-L-methionine → 2-Octaprenyl-3-methyl-6-methoxy-1,4-benzoquinone + S-Adenosyl-L-homocysteine + H+  (cytosol)
   Genes: 525327.3.peg.279 or 525327.3.peg.497

Subsystem: Cell wall biosynthesis